Reactions with no subsystem in an organism or community that the file does not name (part 3 of 3)
Subsystem of S75_minglc_871_04-11-2021 (andreas-wagner-uzh/community-assembly-2022), a genome-scale metabolic model of an organism or community that the file does not name. It holds 754 reactions.

- CTP + H+ + 2me4p → PPi + 4c2me in the cytosol. ijo1366_ECOLI_156_MEPCT, no gene assigned.
- ATP + 4c2me → 2-phospho-4-(cytidine 5'-diphospho)-2-C-methyl-D-erythritol + ADP + H+ in the cytosol. ijo1366_ECOLI_252_CDPMEK, no gene assigned.
- 2-phospho-4-(cytidine 5'-diphospho)-2-C-methyl-D-erythritol → CMP + 2mecdp in the cytosol. ijo1366_ECOLI_171_MECDPS, no gene assigned.
- H+ + 2 flxr + 2mecdp → H2O + 2 flxso + h2mb4p in the cytosol. 2C-methyl-D-erythritol 2,4 cyclodiphosphate dehydratase, no gene assigned.
- NADPH + 2 flxso → NADP + H+ + 2 flxr in the cytosol. Flavodoxin reductase (NADPH), no gene assigned.
- UTP + 2 H+ + 2 flxr → H2O + dutp + 2 flxso in the cytosol. Ribonucleoside-triphosphate reductase (UTP) (flavodoxin), no gene assigned.
- CTP + 2 H+ + 2 flxr → H2O + dCTP + 2 flxso in the cytosol. Ribonucleoside-triphosphate reductase (CTP) (flavodoxin), no gene assigned.
- GTP + 2 H+ + 2 flxr → H2O + dGTP + 2 flxso in the cytosol. Ribonucleoside-triphosphate reductase (GTP) (flavodoxin), no gene assigned.
- H2O + dGTP → PPi + H+ + dgmp in the cytosol. ijo1366_ECOLI_684_NTPP1, no gene assigned.
- NADH + H+ + h2mb4p → H2O + NAD + ipdp in the cytosol. ijo1366_ECOLI_872_IPDPS, no gene assigned.
- ipdp + pendp → PPi + all-trans-Hexaprenyl diphosphate in the cytosol. PPTT, no gene assigned.
- ipdp + all-trans-Hexaprenyl diphosphate → PPi + all-trans-Heptaprenyl diphosphate in the cytosol. trans-hexaprenyltranstransferase, no gene assigned.
- ipdp + all-trans-Heptaprenyl diphosphate → PPi + octdp in the cytosol. rxn12008, no gene assigned.
- 4hbz + octdp → PPi + 3ophb in the cytosol. ijo1366_ECOLI_255_HBZOPT, no gene assigned.
- H+ + 3ophb → CO2 + 2-Octaprenylphenol in the cytosol. ijo1366_ECOLI_239_OPHBDC, no gene assigned.
- 3 H2O + 2 ATP + NAD + 2-Octaprenylphenol → NADH + 2 ADP + 2 Phosphate + 3 H+ + 2-Octaprenyl-6-hydroxyphenol in the cytosol. ijo1366_ECOLI_170_OPHHX3, no gene assigned.
- ipdp + ditrans,tricis-Hexaprenyl diphosphate ⇌ PPi + ditrans,tetracis-Heptaprenyl diphosphate in the cytosol. ditrans,tricis-hexaprenyl-diphosphate:isopentenyl-diphosphatehexaprenylcistransferase, no gene assigned.
- ipdp + dmpp → PPi + Geranyldiphosphate in the cytosol. ijo1366_ECOLI_707_DMATT, no gene assigned.
- ipdp + Geranyldiphosphate → PPi + Farnesyldiphosphate in the cytosol. ijo1366_ECOLI_853_GRTT, no gene assigned.
- 8 ipdp + Farnesyldiphosphate → 8 PPi + C03543 in the cytosol. ECOLI_768_UDCPDPS, no gene assigned.
- H2O + C03543 → Phosphate + H+ + Undecaprenylphosphate in the cytosol. ECOLI_1031_UDCPDP, no gene assigned.
- ipdp ⇌ dmpp in the cytosol. ijo1366_ECOLI_1061_IPDDI, no gene assigned.
- H2O + CTP → Phosphate + H+ + cdp in the cytosol. ijo1366_ECOLI_648_NTP5, no gene assigned.
- CTP + KDO → PPi + ckdo in the cytosol. ijo1366_ECOLI_650_KDOCT2, no gene assigned.
- ckdo + Phospho-heptosyl-phospho-heptosyl-heptosyl-kdo2-lipidA → CMP + H+ + Kdo-phospho-heptosyl-phospho-heptosyl-heptosyl-kdo2-lipidA in the cytosol. ijo1366_ECOLI_628_MOAT3C, no gene assigned.
- CTP + H+ + 1,2-dioctadec-11-enoyl-sn-glycerol 3-phosphate → PPi + CDP-1,2-dioctadec-11-enoylglycerol in the cytosol. ijo1366_ECOLI_647_DASYN181, no gene assigned.
- H2O + CDP-1,2-dioctadec-11-enoylglycerol → CMP + 2 H+ + 1,2-dioctadec-11-enoyl-sn-glycerol 3-phosphate in the cytosol. ijo1366_ECOLI_603_CDAPPA181, no gene assigned.
- H2O + CTP → PPi + CMP + H+ in the cytosol. ijo1366_ECOLI_649_NTPP4, no gene assigned.
- CTP + H+ + 1,2-dioctadecanoyl-sn-glycerol 3-phosphate → PPi + CDP-1,2-dioctadecanoylglycerol in the cytosol. ijo1366_ECOLI_646_DASYN180, no gene assigned.
- Glycerol-3-phosphate + CDP-1,2-dioctadecanoylglycerol → CMP + H+ + Phosphatidylglycerophosphate (dioctadecanoyl, n-C18:0) in the cytosol. ijo1366_ECOLI_605_PGSA180, no gene assigned.
- H2O + ATP + L-Aspartate + L-Glutamine → PPi + AMP + L-Glutamate + H+ + L-Asparagine in the cytosol. ijo1366_ECOLI_433_ASNS1, no gene assigned.
- H2O + 2 ATP + L-Glutamine + hco3 → 2 ADP + Phosphate + L-Glutamate + 2 H+ + cbp in the cytosol. ijo1366_ECOLI_15_CBPS, no gene assigned.
- L-Aspartate + cbp → Phosphate + H+ + cbasp in the cytosol. ijo1366_ECOLI_437_ASPCT, no gene assigned.
- H2O + dhor-S ⇌ H+ + cbasp in the cytosol. ijo1366_ECOLI_694_DHORTS, no gene assigned.
- Putrescine + cbp ⇌ Phosphate + N-Carbamoylputrescine in the cytosol. Carbamoyl-phosphate:putrescine carbamoyltransferase, no gene assigned.
- NAD + 4-(Phosphonooxy)-threonine ⇌ NADH + CO2 + H+ + 3-Amino-2-oxopropyl phosphate in the cytosol. 4-(phosphonooxy)threonine:NAD oxidoreductase, no gene assigned.
- H2O + hisp → Phosphate + histd in the cytosol. ijo1366_ECOLI_937_HISTP, no gene assigned.
- H2O + 2 NAD + histd → 2 NADH + 3 H+ + L-Histidine in the cytosol. ijo1366_ECOLI_938_HISTD, no gene assigned.
- ATP + fpram → ADP + Phosphate + 2 H+ + air in the cytosol. ijo1366_ECOLI_488_PRAIS, no gene assigned.
- H2O + NAD + air → NADH + 2 for + 3 H+ + 4ampm in the cytosol. ijo1366_ECOLI_364_AMPMS2, no gene assigned.
- ATP + 4ampm → ADP + 2mahmp in the cytosol. ijo1366_ECOLI_251_PMPK, no gene assigned.
- H+ + 4mpetz + 2mahmp → PPi + thmmp in the cytosol. ijo1366_ECOLI_152_TMPPP, no gene assigned.
- ATP + thmmp → ADP + TPP in the cytosol. ijo1366_ECOLI_564_TMPK, no gene assigned.
- H2O + imp ⇌ fprica in the cytosol. ijo1366_ECOLI_946_IMPC, no gene assigned.
- NADPH + H+ + 2dhp → NADP + pant-R in the cytosol. ijo1366_ECOLI_136_DPR, no gene assigned.
- ATP + ala-B + pant-R → PPi + AMP + H+ + pnto-R in the cytosol. ijo1366_ECOLI_378_PANTS, no gene assigned.
- ATP + pnto-R → ADP + H+ + 4-phosphopantothenate in the cytosol. ijo1366_ECOLI_545_PNTK, no gene assigned.
- 2dhp ⇌ Formaldehyde + 3mob in the cytosol. 2-Hydroxy-2-isopropylbutanedioate formaldehyde-lyase, no gene assigned.
- GSH + Formaldehyde ⇌ Hydroxymethylglutathione in the cytosol. ijo1366_ECOLI_750_FALGTHLs, no gene assigned.
- NAD + Hydroxymethylglutathione ⇌ NADH + H+ + Sfglutth in the cytosol. ijo1366_ECOLI_1050_FALDH2, no gene assigned.
- H2O + O2 + Dimethylglycine ⇌ H2O2 + Formaldehyde + sarcs in the cytosol. N,N-Dimethylglycine:oxygen oxidoreductase (demethylating), no gene assigned.
- H2O + NAD + tma ⇌ NADH + H+ + tmao in the cytosol. NADH:trimethylamine-N-oxide oxidoreductase, no gene assigned.
- 10-Formyltetrahydrofolate + Uridine 5''-diphospho-{beta}-4-deoxy-4-amino-L-arabinose → H+ + Tetrahydrofolate + Uridine 5''-diphospho-{beta}-4-deoxy-4-formamido-L-arabinose in the cytosol. ijo1366_ECOLI_46_ULA4NFT, no gene assigned.
- L-Aspartate + H+ → CO2 + ala-B in the cytosol. ijo1366_ECOLI_440_ASP1DC, no gene assigned.
- lyx-L → xylu-L in the cytosol. ijo1366_ECOLI_1075_LYXI, no gene assigned.
- NADP + Phenylcarbinol ⇌ NADPH + H+ + Benzaldehyde in the cytosol. Aromatic alcohol:NAD+ oxidoreductase, no gene assigned.
- 3-Aminoacrylate + H2O + H+ → 3-Oxopropanoate + NH3 in the cytosol. 3-aminoacrylate hydrolase, no gene assigned.
- NADPH + H+ + 3-Oxopropanoate → NADP + 3hpp in the cytosol. Malonic semialdehyde reductase, no gene assigned.
- ATP + Fructoselysine → ADP + H+ + Fructoselysine Phosphate in the cytosol. ijo1366_ECOLI_490_FRULYSK, no gene assigned.
- NADPH + O2 + H+ + Taxifolin ⇌ H2O + NADP + 2,3-Dihydrogossypetin in the cytosol. taxifolin,NADPH:oxygen oxidoreductase (8-hydroxylating), no gene assigned.
- ATP + f1p → ADP + H+ + D-fructose-1,6-bisphosphate in the cytosol. ijo1366_ECOLI_481_FRUK, no gene assigned.
- rbflvrd + 2 feenter → 2 Fe2+ + 2 H+ + Riboflavin + 2 Enterochelin in the cytosol. ijo1366_ECOLI_25_FEENTERR3, no gene assigned.
- Fe2+ + ppp9 → Heme + 2 H+ in the cytosol. ijo1366_ECOLI_754_FCLT, no gene assigned.
- Fe2+ + scl → 3 H+ + Siroheme in the cytosol. ijo1366_ECOLI_755_SHCHF, no gene assigned.
- H2O + ATP + 2 Fe2+ + fadh2 + SufBCD scaffold complex + 2 SufSE with bound sulfur → ADP + Phosphate + FAD + 7 H+ + SufBCD with bound [2Fe-2S] cluster + 2 SufSE sulfur acceptor complex in the cytosol. SUF [2Fe-2S] Synthesis, no gene assigned.
- H2O + occoa → CoA + H+ + octa in the cytosol. ijo1366_ECOLI_982_FACOAE80, no gene assigned.
- ATP + H+ + octa → PPi + AMP + Octanoate (protein bound) in the cytosol. Octanoate non-lipoylated apo domain ligase, no gene assigned.
- ATP + L-Aspartate + 5aizc → ADP + Phosphate + H+ + 25aics in the cytosol. ijo1366_ECOLI_262_PRASCS, no gene assigned.
- H2O + Biuret ⇌ CO2 + NH3 + urea in the cytosol. Biuret amidohydrolase, no gene assigned.
- 2 H2O + O2 + urate → CO2 + H2O2 + alltn in the cytosol. ijo1366_ECOLI_34_URIC, no gene assigned.
- H2O + alltn → H+ + alltt in the cytosol. ijo1366_ECOLI_390_ALLTN, no gene assigned.
- NADH + H+ + Trans-3-cis-11-vacceoyl-[acyl-carrier protein] → NAD + Cis-octadec-11-enoyl-[acyl-carrier protein] (n-C18:1) in the cytosol. ijo1366_ECOLI_895_EAR181x, no gene assigned.
- H+ + orot5p → CO2 + ump in the cytosol. ijo1366_ECOLI_923_OMPDC, no gene assigned.
- H2O + agm → urea + Putrescine in the cytosol. ijo1366_ECOLI_359_AGMT, no gene assigned.
- Putrescine + ametam → H+ + 5mta + Spermidine in the cytosol. ijo1366_ECOLI_398_SPMS, no gene assigned.
- ATP + GSH + Spermidine → ADP + Phosphate + H+ + Glutathionylspermidine in the cytosol. ijo1366_ECOLI_515_GSPMDS, no gene assigned.
- DTDP-4-acetamido-4,6-dideoxy-D-galactose + Undecaprenyl-diphospho-N-acetylglucosamine-N-acetylmannosaminuronate → H+ + dTDP + Undecaprenyl-diphospho N-acetylglucosamine-N-acetylmannosaminuronate-N-acetamido-4,6-dideoxy-D-galactose in the cytosol. ijo1366_ECOLI_711_AADDGT, no gene assigned.
- 5aizc ⇌ 5-phosphoribosyl-5-carboxyaminoimidazole in the cytosol. ijo1366_ECOLI_263_AIRC3, no gene assigned.
- ATP + CoA + Arachidonate ⇌ PPi + AMP + Arachidonyl-CoA in the cytosol. Arachidonate:CoA ligase (AMP-forming), no gene assigned.
- NADPH + O2 + H+ + Cholesterol ⇌ H2O + NADP + Cholesterol-5alpha,6alpha-epoxide in the cytosol. rxn11556, no gene assigned.
- NADP + Pregnenolone ⇌ NADPH + H+ + Progesterone in the cytosol. Pregnenolone:NADP+ 3-oxidoreductase, no gene assigned.
- Hydroxymethylbilane → H2O + UroporphyrinogenIII in the cytosol. ijo1366_ECOLI_1048_UPP3S, no gene assigned.
- 4 H+ + UroporphyrinogenIII → 4 CO2 + cpppg3 in the cytosol. ijo1366_ECOLI_39_UPPDC1, no gene assigned.
- O2 + 2 H+ + cpppg3 → 2 H2O + 2 CO2 + pppg9 in the cytosol. ijo1366_ECOLI_635_CPPPGO, no gene assigned.
- 1.5 O2 + pppg9 → 3 H2O + ppp9 in the cytosol. ijo1366_ECOLI_2_PPPGO, no gene assigned.
- H2O + Tetradecenoyl-CoA (n-C14:1CoA) → CoA + H+ + Tetradecenoate (n-C14:1) in the cytosol. ijo1366_ECOLI_1023_FACOAE141, no gene assigned.
- H2O + cgly → Glycine + L-Cysteine in the cytosol. ijo1366_ECOLI_616_AMPTASECG, no gene assigned.
- L-Cysteine + O-Succinyl-L-homoserine → Succinate + Cystathionine in the cytosol. O-Succinyl-L-homoserine succinate-lyase (adding cysteine), no gene assigned.
- ATP + L-Tyrosine + L-Cysteine + dxyl5p → 4hba + H2O + CO2 + PPi + AMP + L-Alanine + H+ + 4mpetz in the cytosol. ECOLI_462_THZPSN, no gene assigned.
- NAD + dscl → NADH + H+ + scl in the cytosol. ijo1366_ECOLI_710_SHCHD2, no gene assigned.
- fadh2 + 2 cpgn → FAD + 2 Fe2+ + 2 H+ + 2 cpgn-un in the cytosol. ijo1366_ECOLI_16_CPGNR1, no gene assigned.
- O2 + L-Phenylalanine + Tetrahydrobiopterin ⇌ L-Tyrosine + 4a-Hydroxytetrahydrobiopterin in the cytosol. L-phenylalanine,tetrahydrobiopterin:oxygen, no gene assigned.
- 2 NADPH + 2 O2 + 2 H+ + L-Tyrosine → 3 H2O + 2 NADP + CO2 + (Z)-4-Hydroxyphenylacetaldehyde-oxime in the cytosol. L-tyrosine,NADPH:oxygen oxidoreductase (N-hydroxylating,decarboxylating), no gene assigned.
- 4a-Hydroxytetrahydrobiopterin ⇌ H2O + Dihydrobiopterin in the cytosol. 4a-hydroxytetrahydrobiopterin hydro-lyase, no gene assigned.
- ATP + glyc-R → ADP + H+ + 2pg in the cytosol. ijo1366_ECOLI_509_GLYCK2, no gene assigned.
- H2O + NAD + sucgsa → NADH + 2 H+ + sucglu in the cytosol. ijo1366_ECOLI_969_SGSAD, no gene assigned.
- O2 + Reduced FMN + Sulfoacetate → H2O + glx + fmn + H+ + Sulfite in the cytosol. ijo1366_ECOLI_765_FDMO6, no gene assigned.
- S + Sulfite ⇌ H+ + tsul in the cytosol. rxn00625, no gene assigned.
- NADPH + FAD + H+ → NADP + fadh2 in the cytosol. ijo1366_ECOLI_738_FADRx2, no gene assigned.
- ATP + dpcoa → ADP + CoA + H+ in the cytosol. ijo1366_ECOLI_474_DPCOAK, no gene assigned.
- Citramalyl-CoA ⇌ H2O + Itaconyl-CoA in the cytosol. Citramalyl-CoA hydro-lyase, no gene assigned.
- 2-Oxobutyrate + 2-Hydroxyethyl-ThPP → TPP + 2ahbut in the cytosol. (S)-2-Aceto-2-hydroxybutanoate pyruvate-lyase (carboxylating), no gene assigned.
- ATP + udp ⇌ ADP + UTP in the cytosol. ijo1366_ECOLI_570_NDPK2, no gene assigned.
- 3hddcoa ⇌ H2O + dd2coa in the cytosol. ijo1366_ECOLI_196_ECOAH5, no gene assigned.
- FAD + ddcacoa ⇌ fadh2 + dd2coa in the cytosol. ijo1366_ECOLI_680_ACOAD5f, no gene assigned.
- ATP + H+ + cbl1 ⇌ adocbl + Triphosphate in the cytosol. Cob(I)alamin adenosyltransferase, no gene assigned.
- AMP + GTP ⇌ ADP + gdp in the cytosol. ijo1366_ECOLI_400_ADK3, no gene assigned.
- H2O + Maltopentaose → D-Glucose + maltttr in the cytosol. ijo1366_ECOLI_956_MLTG3, no gene assigned.
- H2O + maltttr → D-Glucose + malttr in the cytosol. ijo1366_ECOLI_958_MLTG2, no gene assigned.
- H2O + LACT → D-Glucose + gal in the cytosol. ijo1366_ECOLI_952_LACZ, no gene assigned.
- 2-Acyl-sn-glycero-3-phosphoglycerol (n-C14:1) + H2O → H+ + Glycerophosphoglycerol + Tetradecenoate (n-C14:1) in the cytosol. ijo1366_ECOLI_109_LPLIPAL2G141, no gene assigned.
- L-Threonine ⇌ D-Threonine in the cytosol. L-Threonine racemase, no gene assigned.
- H2O + Phosphatidylglycerophosphate (dihexadecanoyl, n-C16:0) → Phosphate + Phosphatidylglycerol (dihexadecanoyl, n-C16:0) in the cytosol. ijo1366_ECOLI_998_PGPP160, no gene assigned.
- NAD + (R)-Mandelate ⇌ NADH + H+ + Benzoylformate in the cytosol. rxn02687, no gene assigned.
- Phosphate + thymd ⇌ thym + deoxyribose-1-phosphate in the cytosol. ijo1366_ECOLI_1121_TMDPP, no gene assigned.
- Cholesterol → 2 H+ + Provitamin D3 in the cytosol. rxn11517, no gene assigned.
- CO2 + Ciliatine ⇌ Phosphonoalanine in the cytosol. R04246, no gene assigned.
- H2O + CO2 ⇌ H+ + hco3 in the cytosol. ijo1366_ECOLI_632_HCO3E, no gene assigned.
- 3 H+ + hco3 + cynt → 2 CO2 + NH3 in the cytosol. ijo1366_ECOLI_653_CYNTAH, no gene assigned.
- ATP + H+ + cbi ⇌ C03279 + adocbi in the cytosol. ECOLI_449_CBIAT, no gene assigned.
- H2O + C03279 → Phosphate + PPi + H+ in the cytosol. ECOLI_1007_PPA2, no gene assigned.
- tartr-L → H2O + Oxaloacetate in the cytosol. ijo1366_ECOLI_1150_TARTD, no gene assigned.
- Tetradecenoyl-CoA (n-C14:1CoA) → (2E)-Tetradecenoyl-CoA in the cytosol. ECOLI_1152_TDECOAI, no gene assigned.
- Tetradecenoyl-CoA (n-C14:1CoA) ⇌ (2E)-Tetradecenoyl-CoA in the cytosol. 3-cis-2-trans-enoyl-CoA isomerase, no gene assigned.
- 3htdcoa ⇌ H2O + (2E)-Tetradecenoyl-CoA in the cytosol. ijo1366_ECOLI_216_ECOAH6, no gene assigned.
- H2O + GTP → for + H+ + ahdt in the cytosol. ijo1366_ECOLI_862_GTPCI, no gene assigned.
- 3 H2O + GTP → 2,5-Diamino-6-(ribosylamino)-4-(3H)-pyrimidinone 5'-phosphate + PPi + for + 2 H+ in the cytosol. ijo1366_ECOLI_860_GTPCII2, no gene assigned.
- Liquiritigenin ⇌ 2 H+ + Daidzein in the cytosol. rxn04409, no gene assigned.
- ATP + r15bp → ADP + PRPP in the cytosol. ijo1366_ECOLI_552_R15BPK, no gene assigned.
- 2-oxepin-2(3H)-ylideneacetyl-CoA + 2 H2O + NADP → 3-oxo-5,6-dehydrosuberyl-CoA + NADPH + 2 H+ in the cytosol. Oxepin-CoA hydrolase/ 3-oxo-5,6-dehydrosuberyl-CoA semialdehyde dehydrogenase (NADP+), no gene assigned.
- NADH + H+ + 3ohdcoa ⇌ NAD + 3hhdcoa in the cytosol. 3-hydroxyacyl-CoA dehydrogenase (3-oxohexadecanoyl-CoA), no gene assigned.
- O2 + Pyrogallol ⇌ 4-Oxalocrotonate in the cytosol. 1,2,3-Trihydroxybenzene:oxygen 1,2-oxidoreductase (decyclizing), no gene assigned.
- beta-Carotene ⇌ Lycopene in the cytosol. rxn11573, no gene assigned.
- (S)-3-Hydroxyoctadecanoyl-CoA + NAD → 3oodcoa + NADH + H+ in the cytosol. ECOLI_211_HACD8i, no gene assigned.
- 3oodcoa + CoA → Acetyl-CoA + Palmitoyl-CoA in the cytosol. ECOLI_237_KAT8, no gene assigned.
- fadh2 + 2 fe3hox → FAD + 2 Fe2+ + 2 H+ + 2 fe3hox-un in the cytosol. Fe(III)hydroxamate reductase, no gene assigned.
- ADP + Glutaredoxin (reduced) → H2O + dadp + Glutaredoxin (oxidized) in the cytosol. ijo1366_ECOLI_347_RNDR1b, no gene assigned.
- dATP + sbt-D ⇌ dadp + sbt6p in the cytosol. dATP:D-hexose 6-phosphotransferase, no gene assigned.
- ATP + dadp ⇌ ADP + dATP in the cytosol. ijo1366_ECOLI_465_NDPK8, no gene assigned.
- H2O + dATP → PPi + H+ + damp in the cytosol. ijo1366_ECOLI_666_NTPP5, no gene assigned.
- H+ + (R)-4'-Phosphopantothenoyl-L-cysteine → CO2 + pan4p in the cytosol. ijo1366_ECOLI_260_PPCDC, no gene assigned.
- NAD + udpglcur → NADH + CO2 + UDP-4-keto-pyranose in the cytosol. ijo1366_ECOLI_1105_UDPGDC, no gene assigned.
- 2-tetradecanoyl-sn-glycerol 3-phosphate + H2O → 2 H+ + Glycerol-3-phosphate + ttdca in the cytosol. ijo1366_ECOLI_177_LPLIPAL2A140, no gene assigned.
- Glycerol-3-phosphate + Octadecanoyl-phosphate (n-C18:0) → 1-octadecanoyl-sn-glycerol 3-phosphate + Phosphate + H+ in the cytosol. Acyl-phosphate:glycerol-3-phosphate acyltransferase (C18:0), no gene assigned.
- Glycerol-3-phosphate + CDP-1,2-ditetradec-7-enoylglycerol → CMP + H+ + Phosphatidylglycerophosphate (ditetradec-7-enoyl, n-C14:1) in the cytosol. ijo1366_ECOLI_608_PGSA141, no gene assigned.
- 2-Acyl-sn-glycero-3-phosphoglycerol (n-C14:0) + ATP + ttdca → PPi + AMP + Phosphatidylglycerol (ditetradecanoyl, n-C14:0) in the cytosol. ijo1366_ECOLI_105_2AGPGAT140, no gene assigned.
- 2 fe3hox + Reduced FMN → 2 Fe2+ + fmn + 2 H+ + 2 fe3hox-un in the cytosol. ECOLI_20_FE3HOXR2, no gene assigned.
- NAD + 2 GSH ⇌ NADH + H+ + gthox in the cytosol. glutathione:NAD+ oxidoreductase, no gene assigned.
- 26dap-LL ⇌ 26dap-M in the cytosol. ijo1366_ECOLI_78_DAPE, no gene assigned.
- H+ + 26dap-M → CO2 + L-Lysine in the cytosol. ijo1366_ECOLI_80_DAPDC, no gene assigned.
- L-Lysine + H+ → CO2 + 15dap in the cytosol. ijo1366_ECOLI_879_LYSDC, no gene assigned.
- H2O + O2 + L-Lysine ⇌ NH3 + H2O2 + Allysine in the cytosol. L-lysine:oxygen 6-oxidoreductase (deaminating), no gene assigned.
- Glucose-1-phosphate ⇌ D-glucose-6-phosphate in the cytosol. ijo1366_ECOLI_775_PGMT, no gene assigned.
- H2O + D-Cysteine → Pyruvate + H2S + NH3 in the cytosol. ijo1366_ECOLI_654_CYSDDS, no gene assigned.
- 2 O2 + H2S → Sulfate + 2 H+ in the cytosol. ijo1366_ECOLI_1044_H2SO, no gene assigned.
- H+ + Phosphatidylserine (ditetradecanoyl, n-C14:0) → CO2 + Phosphatidylethanolamine (ditetradecanoyl, n-C14:0) in the cytosol. ijo1366_ECOLI_926_PSD140, no gene assigned.
- 6-Hydroxyhexan-6-olide ⇌ 6-Oxohexanoate in the cytosol. rxn12004, no gene assigned.
- H2O + PPi → 2 Phosphate + H+ in the cytosol. ijo1366_ECOLI_1006_PPA, no gene assigned.
- altrn → H2O + 2ddglcn in the cytosol. ijo1366_ECOLI_393_ALTRH, no gene assigned.
- NADH + O2 + H+ ⇌ NAD + H2O2 in the cytosol. NADH:oxygen oxidoreductase, no gene assigned.
- C00281 → gmhep7p in the cytosol. ECOLI_1141_S7PI, no gene assigned.
- ATP + gmhep7p → ADP + H+ + gmhep17bp in the cytosol. ijo1366_ECOLI_512_GMHEPK, no gene assigned.
- rib-D ⇌ D-Ribulose in the cytosol. D-Ribose ketol-isomerase, no gene assigned.
- acmanap ⇌ acgam6p in the cytosol. ijo1366_ECOLI_318_AMANAPEr, no gene assigned.
- CoA + 3ohcoa → Acetyl-CoA + btcoa in the cytosol. ECOLI_230_KAT2, no gene assigned.
- ichor + C05816 → Pyruvate + TPP + 2shchc in the cytosol. ECOLI_1055_SHCHCS2, no gene assigned.
- 2shchc → H2O + sucbz in the cytosol. ijo1366_ECOLI_175_SUCBZS, no gene assigned.
- 2 fecrm + Reduced FMN → 2 Fe2+ + fmn + 2 H+ + 2 fecrm-un in the cytosol. ECOLI_22_FECRMR2, no gene assigned.
- NADP + 17alpha-Hydroxypregnenolone ⇌ NADPH + H+ + 17alpha-Hydroxyprogesterone in the cytosol. 17alpha-Hydroxypregnenolone:NADP+ 3-oxidoreductase, no gene assigned.
- ATP + NAD → NADP + ADP + H+ in the cytosol. ijo1366_ECOLI_541_NADK, no gene assigned.
- H2O + N-Acetyl-D-glucosamine(anhydrous)N-Acetylmuramyl-tetrapeptide → L-alanine-D-glutamate-meso-2,6-diaminoheptanedioate-D-alanine + N-Acetyl-D-glucosamine(anhydrous)N-Acetylmuramic acid in the cytosol. ijo1366_ECOLI_409_AGM4PA, no gene assigned.
- H2O + tre → 2 D-Glucose in the cytosol. ijo1366_ECOLI_1025_TREH, no gene assigned.
- ATP + pydx → ADP + Pyridoxal phosphate + H+ in the cytosol. ijo1366_ECOLI_550_PYDXK, no gene assigned.
- ATP + L-Aspartate ⇌ ADP + 4-Phospho-L-aspartate in the cytosol. ijo1366_ECOLI_436_ASPK, no gene assigned.
- NADP + Phosphate + aspsa ⇌ NADPH + H+ + 4-Phospho-L-aspartate in the cytosol. ijo1366_ECOLI_444_ASAD, no gene assigned.
- L-Aspartate + mql7 → H+ + Menaquinol + iasp in the cytosol. ijo1366_ECOLI_441_ASPO4, no gene assigned.
- NADPH + O2 + H+ + 5-Cholestene ⇌ H2O + NADP + 5,6beta-Epoxy-5beta-cholestane in the cytosol. rxn03277, no gene assigned.
- NADH + H+ + aacoa ⇌ NAD + 3hbcoa in the cytosol. 3-hydroxyacyl-CoA dehydrogenase (acetoacetyl-CoA), no gene assigned.
- NAD + 3pg → NADH + H+ + 3php in the cytosol. ijo1366_ECOLI_242_PGCD, no gene assigned.
- 2 H2O + Methylenediurea ⇌ CO2 + 2 NH3 + N-(Hydroxymethyl)urea in the cytosol. Methylenediurea aminohydrolase, no gene assigned.
- H2O + gdptp → PPi + GTP in the cytosol. Guanosine 3'-diphosphate 5'-triphosphate 3'-diphosphatase, no gene assigned.
- 3c2hmp ⇌ H2O + 2ippm in the cytosol. ijo1366_ECOLI_179_IPPMIa, no gene assigned.
- 2-octadec-11-enoyl-sn-glycerol 3-phosphate + H2O → 2 H+ + Glycerol-3-phosphate + Octadecenoate (n-C18:1) in the cytosol. ijo1366_ECOLI_160_LPLIPAL2A181, no gene assigned.
- NADH + H+ + Q → NAD + QH2 in the cytosol. ijo1366_ECOLI_893_NADH5, no gene assigned.
- 2-dodecanoyl-sn-glycerol 3-phosphate + H2O → 2 H+ + Glycerol-3-phosphate + ddca in the cytosol. ijo1366_ECOLI_127_LPLIPAL2A120, no gene assigned.
- NAD + Leukotriene B4 ⇌ NADH + H+ + 12-Keto-LTB4 in the cytosol. rxn02724, no gene assigned.
- NAD + 3hadpcoa ⇌ NADH + H+ + oxadpcoa in the cytosol. 3-hydroxyadipyl-CoA dehydrogenase (NAD+), no gene assigned.
- Branching glycogen → glycogen in the cytosol. ijo1366_ECOLI_577_GLDBRAN2, no gene assigned.
- H2O + NADP → NAD + Phosphate in the cytosol. ijo1366_ECOLI_972_NADPPPS, no gene assigned.
- 1,2-Diacyl-sn-glycerol (ditetradec-7-enoyl, n-C14:1) + ATP → ADP + H+ + 1,2-ditetradec-7-enoyl-sn-glycerol 3-phosphate in the cytosol. ijo1366_ECOLI_49_DAGK141, no gene assigned.
- NAD + pdx5p → NADH + Pyridoxal phosphate + H+ in the cytosol. ijo1366_ECOLI_1101_PDX5PO2, no gene assigned.
- beta-Carotene ⇌ 8 H+ + Isorenieratene in the cytosol. rxn07391, no gene assigned.
- H2O + L-ascorbate-6-phosphate → 3-keto-L-gulonate-6-phosphate + H+ in the cytosol. ijo1366_ECOLI_427_ASCBPL, no gene assigned.
- 2 NADPH + O2 + 2 H+ + Apigenin → H2O + 2 NADP + 2-Hydroxy-2,3-dihydrogenistein in the cytosol. apigenin,NADPH:oxygen oxidoreductase (isoflavanone-forming), no gene assigned.
- NADPH + H+ + 25dkglcn → NADP + 5dglcn in the cytosol. ijo1366_ECOLI_76_DKGLCNR2y, no gene assigned.
- NADPH + H+ + 5dglcn ⇌ NADP + glcn in the cytosol. ijo1366_ECOLI_268_5DGLCNR, no gene assigned.
- H2O + NADP + L-Tryptophan ⇌ NADPH + NH3 + H+ + Indolepyruvate in the cytosol. L-Tryptophan:NADP+ oxidoreductase (deaminating), no gene assigned.
- 3hocoa ⇌ H2O + oc2coa in the cytosol. ijo1366_ECOLI_208_ECOAH3, no gene assigned.
- udpg ⇌ udpgal in the cytosol. ijo1366_ECOLI_1162_UDPG4E, no gene assigned.
- CoA + 3oocoa → Acetyl-CoA + hxcoa in the cytosol. ECOLI_234_KAT3, no gene assigned.
- NADH + H+ + lald-D ⇌ NAD + 12ppd-R in the cytosol. ijo1366_ECOLI_877_LCARR, no gene assigned.
- H2O + 35cgmp → H+ + GMP in the cytosol. 3',5'-cyclic-nucleotide phosphodiesterase, no gene assigned.
- 2-Dehydro-L-gulonate + NADPH + H+ → NADP + idon-L in the cytosol. ijo1366_ECOLI_135_2DGULRy, no gene assigned.
- NAD + urdglyc → NADH + H+ + oxur in the cytosol. ijo1366_ECOLI_1106_URDGLYCD, no gene assigned.
- H2O + tdcoa → CoA + H+ + ttdca in the cytosol. ijo1366_ECOLI_1021_FACOAE140, no gene assigned.
- 4-Carboxy-2-oxo-3-hexenedioate ⇌ 4-Carboxy-2-hydroxyhexa-2,4-dienedioate in the cytosol. 4-Carboxy-2-oxo-3-hexenedioate delta2,delta4-2-oxo,delta3-isomerase, no gene assigned.
- adphep-DD → adphep-LD in the cytosol. ijo1366_ECOLI_352_AGMHE, no gene assigned.
- adphep-LD + Heptosyl-kdo2-lipidA → ADP + H+ + Heptosyl-heptosyl-kdo2-lipidA in the cytosol. ijo1366_ECOLI_354_HEPT2, no gene assigned.
- ATP + Heptosyl-heptosyl-kdo2-lipidA → ADP + H+ + Phospho-heptosyl-heptosyl-kdo2-lipidA in the cytosol. ijo1366_ECOLI_530_HEPK1, no gene assigned.
- lipa + adphep-LD → ADP + H+ + Heptosyl-kdo2-lipidA in the cytosol. ijo1366_ECOLI_355_HEPT1, no gene assigned.
- udpg + Glucosyl-inner core oligosaccharide lipid A → udp + H+ + Galactosyl-glucosyl-inner core oligosaccharide lipid A in the cytosol. ijo1366_ECOLI_813_GALT1, no gene assigned.
- 2-Acyl-sn-glycero-3-phosphoethanolamine (n-C12:0) + H2O → H+ + g3pe + ddca in the cytosol. ijo1366_ECOLI_82_LPLIPAL2E120, no gene assigned.
- H2O + g3pe → H+ + Glycerol-3-phosphate + etha in the cytosol. ijo1366_ECOLI_780_GPDDA2, no gene assigned.
- NAD + mana ⇌ NADH + H+ + D-Mannuronate in the cytosol. D-Mannonate:NAD+ 6-oxidoreductase, no gene assigned.
- FAD + 3-Dehydrosphinganine ⇌ fadh2 + 3-Ketosphingosine in the cytosol. rxn02863, no gene assigned.
- H2O + 6pgl → H+ + 6pgc in the cytosol. ijo1366_ECOLI_280_PGL, no gene assigned.
- NADPH + H+ + Q → NADP + QH2 in the cytosol. ijo1366_ECOLI_906_NADPHQR2, no gene assigned.
- 3 NADH + 5 H+ + no2 → 2 H2O + 3 NAD + NH3 in the cytosol. ijo1366_ECOLI_40_NTRIR2x, no gene assigned.
- ATP + s7p → ADP + H+ + s17bp in the cytosol. Phosphofructokinase (s7p), no gene assigned.
- H2O + 1,6-anhydrous-N-Acetylmuramyl-tripeptide → L-alanine-D-glutamate-meso-2,6-diaminoheptanedioate + anhm in the cytosol. ijo1366_ECOLI_411_AM3PA, no gene assigned.
- O2 + 2 no2 → 2 no3 in the cytosol. nitrite oxidase, no gene assigned.
- H2O + hkndd → Succinate + H+ + op4en in the cytosol. ijo1366_ECOLI_939_HKNDDH, no gene assigned.
- H2O + op4en → 4h2opntn in the cytosol. ijo1366_ECOLI_984_OP4ENH, no gene assigned.
- H2O + gp4g → 2 gdp + 2 H+ in the cytosol. ijo1366_ECOLI_852_GP4GH, no gene assigned.
- H2O + GDP-mannose → 2 H+ + GMP + C03812 in the cytosol. ECOLI_805_GDPMNP, no gene assigned.
- H2O + Maltoheptaose → D-Glucose + Maltohexaose in the cytosol. ijo1366_ECOLI_954_MLTG5, no gene assigned.
- H2O + melib → D-Glucose + gal in the cytosol. ijo1366_ECOLI_961_GALS3, no gene assigned.
- 2amsa ⇌ CO2 + aacald in the cytosol. rxn04645, no gene assigned.
- O2 + pdx5p → Pyridoxal phosphate + H2O2 in the cytosol. ijo1366_ECOLI_1112_PDX5POi, no gene assigned.
- NADPH + H+ + 5apru → NADP + 5aprbu in the cytosol. ijo1366_ECOLI_265_APRAUR, no gene assigned.
- H2O + 5aprbu → Phosphate + 4r5au in the cytosol. ijo1366_ECOLI_264_PMDPHT, no gene assigned.
- NADPH + H2O2 + H+ → 2 H2O + NADP in the cytosol. NADPH:hydrogen-peroxide oxidoreductase, no gene assigned.
- H2O + GTP → PPi + H+ + GMP in the cytosol. ijo1366_ECOLI_864_NTPP2, no gene assigned.
- 2-Acyl-sn-glycero-3-phosphoethanolamine (n-C18:0) + H2O → H+ + g3pe + ocdca in the cytosol. ijo1366_ECOLI_97_LPLIPAL2E180, no gene assigned.
- 2-Acyl-sn-glycero-3-phosphoglycerol (n-C18:0) + ATP + ocdca → PPi + AMP + Phosphatidylglycerol (dioctadecanoyl, n-C18:0) in the cytosol. ijo1366_ECOLI_117_2AGPGAT180, no gene assigned.
- 2-Acyl-sn-glycero-3-phosphoethanolamine (n-C18:0) + ATP + ocdca → PPi + AMP + Phosphatidylethanolamine (dioctadecanoyl, n-C18:0) in the cytosol. ijo1366_ECOLI_96_2AGPEAT180, no gene assigned.
- H2O + xtp → PPi + H+ + xmp in the cytosol. ijo1366_ECOLI_1039_NTPP11, no gene assigned.
- 23dhmb → H2O + 3mob in the cytosol. ijo1366_ECOLI_69_DHAD1, no gene assigned.
- 3 H2O + 2 NAD + 2,3-diketo-5-methylthio-1-phosphopentane → 2kmb + 2 NADH + Phosphate + for + 4 H+ in the cytosol. ECOLI_704_DKMPPD3, no gene assigned.
- crn + Crotonobetainyl-CoA ⇌ 4-(Trimethylammonio)but-2-enoate + L-Carnitinyl-CoA in the cytosol. ijo1366_ECOLI_636_CRNCBCT, no gene assigned.
- NAD + 3c2hmp → NADH + H+ + 3c4mop in the cytosol. ijo1366_ECOLI_178_IPMD, no gene assigned.
- H+ + 3c4mop → CO2 + 4mop in the cytosol. ijo1366_ECOLI_180_OMCDC, no gene assigned.
- 2-octadecanoyl-sn-glycerol 3-phosphate + H2O → 2 H+ + Glycerol-3-phosphate + ocdca in the cytosol. ijo1366_ECOLI_161_LPLIPAL2A180, no gene assigned.
- Octadecenoyl-CoA (n-C18:1CoA) → Trans-Octadec-2-enoyl-CoA in the cytosol. ECOLI_1113_ODECOAI, no gene assigned.
- H2O + ATP → PPi + AMP + H+ in the cytosol. ijo1366_ECOLI_525_NTPP6, no gene assigned.
- 2 fecrm + Reduced FMN → 2 Fe2+ + fmn + 2 H+ + 2 fecrm-un in the cytosol. Ferrichrome reductase, no gene assigned.
- H2O + NAD + imp → NADH + H+ + xmp in the cytosol. ijo1366_ECOLI_945_IMPD, no gene assigned.
- H2O + dimp → Phosphate + Deoxyinosine in the cytosol. ijo1366_ECOLI_700_NTD12, no gene assigned.
- hpyr ⇌ 2h3oppan in the cytosol. ijo1366_ECOLI_1053_HPYRI, no gene assigned.
- NAD + 3htdcoa → NADH + H+ + 3otdcoa in the cytosol. ECOLI_215_HACD6i, no gene assigned.
- NADPH + O2 + H+ + 3-Indoleacetaldoxime ⇌ H2O + NADP + IAOx N-oxide in the cytosol. indole-3-acetaldehyde-oxime,NADPH:oxidoreductase, no gene assigned.
- O2 + 2,3-dihydroxicinnamic acid → H+ + 2-hydroxy-6-ketononatrienedioate in the cytosol. ijo1366_ECOLI_690_DHCINDO, no gene assigned.
- H2O + 2-hydroxy-6-ketononatrienedioate → H+ + fum + op4en in the cytosol. ijo1366_ECOLI_940_HKNTDH, no gene assigned.
- NAD + mal-D → NADH + CO2 + Pyruvate in the cytosol. ijo1366_ECOLI_1076_MALDDH, no gene assigned.
- H2O + GTP → PPi + Cyclic pyranopterin monophosphate; C18239 in the cytosol. Cyclic pyranopterin monophosphate synthase, no gene assigned.
- H2O + N-Acetyl-D-glucosamine(anhydrous)N-Acetylmuramyl-tetrapeptide → N-Acetyl-D-glucosamine + 1,6-anhydrous-N-Acetylmuramyl-tetrapeptide in the cytosol. ijo1366_ECOLI_407_AGM4PH, no gene assigned.
- H2O + NAD + N-Acetyl-D-glucosamine ⇌ NADH + H+ + N-Acetyl-D-glucosaminate in the cytosol. N-Acetyl-D-glucosamine:NAD+ 1-oxidoreductase, no gene assigned.
- fadh2 + 2 Generic ferrioxamine-Fe-III → FAD + 2 Fe2+ + 2 H+ + 2 feoxam-un in the cytosol. ECOLI_749_FEOXAMR1, no gene assigned.
- H2O + NAD + gcald → NADH + 2 H+ + glyclt in the cytosol. ijo1366_ECOLI_798_GCALDD, no gene assigned.
- NAD + glyc → NADH + H+ + dha in the cytosol. ijo1366_ECOLI_834_GLYCDx, no gene assigned.
- ATP + rml → ADP + H+ + rml1p in the cytosol. ijo1366_ECOLI_558_RMK, no gene assigned.
- NADPH + H+ + dxyl5p → NADP + 2me4p in the cytosol. ijo1366_ECOLI_724_DXPRIi, no gene assigned.
- H2O + Tetradecanoyl-phosphate (n-C14:1) → Phosphate + 2 H+ + Tetradecenoate (n-C14:1) in the cytosol. Acylphosphatase (C14:1), no gene assigned.
- NADH + H+ + 25dkglcn → NAD + 5dglcn in the cytosol. ijo1366_ECOLI_74_DKGLCNR2x, no gene assigned.
- H2O + Gamma-glutamyl-gamma aminobutyric acid → L-Glutamate + 4abut in the cytosol. ijo1366_ECOLI_809_GGGABAH, no gene assigned.
- H2O + NAD + 4-Oxobutanoate → NADH + Succinate + 2 H+ in the cytosol. ijo1366_ECOLI_970_SSALx, no gene assigned.
- 2-tetradec-7-enoyl-sn-glycerol 3-phosphate + H2O → 2 H+ + Glycerol-3-phosphate + Tetradecenoate (n-C14:1) in the cytosol. ijo1366_ECOLI_176_LPLIPAL2A141, no gene assigned.
- NADPH + H+ + trdox → NADP + trdrd in the cytosol. ijo1366_ECOLI_919_TRDR, no gene assigned.
- 3-phosphoadenylylsulfate + trdrd → Adenosine 3-5-bisphosphate + 2 H+ + Sulfite + trdox in the cytosol. ijo1366_ECOLI_1117_PAPSR, no gene assigned.
- ADP + trdrd → H2O + dadp + trdox in the cytosol. ijo1366_ECOLI_350_RNDR1, no gene assigned.
- NADPH + 2 H+ + 1pyr5c → NADP + L-Proline in the cytosol. ijo1366_ECOLI_60_P5CR, no gene assigned.
- FAD + L-Proline → H+ + fadh2 + 1pyr5c in the cytosol. ijo1366_ECOLI_742_PROD2, no gene assigned.